One subsystem of AGORA2 Staphylococcus aureus M0210, a genome-scale metabolic model of Staphylococcus aureus M0210, version 2.01: 3 reactions and 8 genes.

- 2 H+ + 2 superoxide -> Hydrogen peroxide + O2 in the cytosol. Superoxide Dismutase (EC 1.15.1.1), encoded by (B954_RS06205 or B954_RS12825) or (B954_RS06205 or B954_RS12825).
- Hydrogen peroxide + Reduced thioredoxin -> 2 H2O + Oxidized thioredoxin in the cytosol. hydrogen peroxide reductase (thioredoxin) (EC 1.11.1.7), encoded by B954_RS08495 or B954_RS16115 or B954_RS16145 or B954_RS04190 or B954_RS11370.
- 2 Hydrogen peroxide -> 2 H2O + O2 in the cytosol. Hydrogen-Peroxide:Hydrogen-Peroxide Oxidoreductase Ec:1.11.1.6, encoded by B954_RS05150.

Genes: B954_RS06205, B954_RS12825, B954_RS08495, B954_RS16115, B954_RS16145, B954_RS04190, B954_RS11370, B954_RS05150

Subsystem: ROS detoxification